Cysteine and methionine metabolism in Arabidopsis thaliana
Subsystem of Model Exported from COBRA Toolbox (emilpaulitz/PCM), a genome-scale metabolic model of Arabidopsis thaliana. It holds 21 reactions and 24 genes.

1. ATP:L-aspartate 4-phosphotransferase (R00480), EC 2.7.2.4
   Adenosine 5-triphosphate + Aspartate -> Adenosine 5-diphosphate + Aspartyl-4-phosphate  (chloroplast)
   Genes: LOC109823820 or LOC109824940 or LOC109842972 or LOC109850085

2. L-Aspartate-4-semialdehyde:NADP+ oxidoreductase (phosphorylating) (R02291), EC 1.2.1.11
   NADP+ + Orthophosphate + Aspartate 4-semialdehyde <-> NADPH + H+, proton + Aspartyl-4-phosphate  (chloroplast)

3. L-Cysteine:2-oxoglutarate aminotransferase (R00895), EC 2.6.1.1
   alpha-Ketoglutarate, 2-Oxoglutarate + H+, proton + Cysteine <-> Glutamate + Mercaptopyruvate  (chloroplast)
   Genes: LOC109839520 or lcl_NC_033801.1_prot_XP_020240732.1_1092 or lcl_NC_033801.1_prot_XP_020240733.1_1093

4. 3-mercaptopyruvate:sulfide sulfurtransferase (R03105), EC 2.8.1.2
   Mercaptopyruvate + Thioredoxin -> Pyruvate + 2 H+, proton + Hydrosulfide + Thioredoxin disulfide  (chloroplast)
   Note: Evidence and GPR from Uniprot or BRENDA

5. 3-Phospho-D-glycerate:NAD+ 2-oxidoreductase (R01513), EC 1.1.1.95
   NAD+ + 3-Phosphoglycerate <-> NADH + H+, proton + 3-Phosphohydroxypyruvate  (chloroplast)
   Genes: lcl_NC_033798.1_prot_XP_020265568.1_3943 or lcl_NC_033798.1_prot_XP_020265569.1_3942

6. L-Homoserine:NAD+ oxidoreductase (R01773), EC 1.1.1.3
   NAD+ + Homoserine <-> NADH + H+, proton + Aspartate 4-semialdehyde  (chloroplast)

7. O-phospho-L-serine:hydrogen-sulfide 2-amino-2-carboxyethyltransferase (R07274), EC 2.5.1.47
   H+, proton + Hydrosulfide + O-Phosphoserine -> Orthophosphate + Cysteine  (chloroplast)
   Genes: LOC109830211 or LOC109830677 or lcl_NC_033795.1_prot_XP_020252994.1_761

8. O-succinyl-L-homoserine succinate-lyase (adding cysteine) (R03260), EC 2.5.1.48
   Cysteine + O-Succinyl-L-homoserine <-> Cystathionine + Succinate  (chloroplast)
   Note: Imported from aragem model, gpr from Uniprot

9. L-serine hydro-lyase (adding homocysteine; L-cystathionine-forming) (R01290), EC 4.2.1.22
   Serine + Homocysteine <-> H2O, water + Cystathionine  (chloroplast)
   Genes: GRMZM2G569855_T02.CDS or GRMZM2G155323_T02.CDS or GRMZM2G082185_T01.CDS or GRMZM2G569855_T01.CDS or GRMZM2G155323_T01.CDS
   Note: Evidence and GPR from Uniprot or BRENDA

10. D-cysteine sulfide-lyase (deaminating; pyruvate-forming) (R01874), EC 4.4.1.15
   H2O, water + D-Cysteine -> Ammonia + Pyruvate + H+, proton + Hydrosulfide  (chloroplast)
   Note: Imported from aragem model, gpr from Uniprot

11. O4-succinyl-L-homoserine:hydrogen sulfide S-(3-amino-3-carboxypropyl)transferase; (R01288), EC 2.5.1.48
   H+, proton + Hydrosulfide + O-Succinyl-L-homoserine -> Homocysteine + Succinate  (chloroplast)
   Note: Imported from aragem model, gpr from Uniprot

12. 5-Methyltetrahydropteroyltri-L-glutamate:L-homocysteine S-methyltransferase (R04405), EC 2.1.1.14
   Homocysteine + 5-Methyltetrahydropteroyltri-L-glutamate -> L-Methionine + Tetrahydropteroyltri-L-glutamate  (chloroplast)
   Genes: lcl_NC_033796.1_prot_XP_020256016.1_690

13. ATP:L-methionine S-adenosyltransferase (R00177), EC 2.5.1.6
   H2O, water + Adenosine 5-triphosphate + L-Methionine -> Orthophosphate + Diphosphate, Pyrophosphate + S-Adenosylmethionine  (chloroplast)
   Genes: GRMZM2G120302_T02.CDS or GRMZM2G120302_T01.CDS
   Note: Evidence and GPR from Uniprot or BRENDA

14. succinyl-CoA:L-homoserine O-succinyltransferase (R01777), EC 2.3.1.46
   H+, proton + Homoserine + Succinyl-CoA <-> CoA + O-Succinyl-L-homoserine  (chloroplast)
   Genes: unknown gene

15. O-succinyl-L-homoserine succinate-lyase (deaminating; 2-oxobutanoate-forming) (R00999), EC 2.5.1.48
   H2O, water + O-Succinyl-L-homoserine -> Ammonia + 2-Oxobutanoate + Succinate  (chloroplast)
   Note: Imported from aragem model, gpr from Uniprot

16. O3-acetyl-L-serine:hydrogen-sulfide 2-amino-2-carboxyethyltransferase; (R00897), EC 2.5.1.47
   Hydrosulfide + O-Acetyl-L-serine -> Acetate + Cysteine  (chloroplast)
   Genes: LOC109830211 or LOC109830677 or lcl_NC_033795.1_prot_XP_020252994.1_761

17. cysteine racemase (R00903), EC 5.1.1.10
   Cysteine -> D-Cysteine  (chloroplast)
   Genes: unknown gene
   Note: Evidence and GPR from Uniprot or BRENDA

18. S-adenosyl-L-homocysteine hydrolase (R00192), EC 3.13.2.1
   H2O, water + Adenosylhomocysteine -> Homocysteine + Adenosine  (chloroplast)
   Genes: Potri.001G320500 or Potri.017G059400
   Note: Evidence and GPR from Uniprot or BRENDA

19. H-Ser kinase (HSerK_h), EC 2.7.1.39
   Adenosine 5-triphosphate + Homoserine -> Adenosine 5-diphosphate + H+, proton + O-Phosphohomoserine  (chloroplast)

20. O-acetyl-L-serine:thiosulfate 2-amino-2-carboxyethyltransferase (R03132), EC 2.5.1.144
   O-Acetyl-L-serine + Thiosulfate -> Acetate + H+, proton + S-Sulfo-L-cysteine  (chloroplast)
   Genes: CS26
   Note: Imported from aragem model, gpr from Uniprot

21. L-serine hydro-lyase (R00590), EC 4.3.1.17
   Serine -> H2O, water + Dehydroalanine  (chloroplast)
   Genes: P25306
   Note: Evidence and GPR from Uniprot or BRENDA